blankName (saracardoso/Metabolic_Models): Bile acid recycling
Organism: Homo sapiens
33 reactions and 16 genes.

- H2O + sulfoglycolithocholate => glycolithocholate + H+ + sulfate in the cytosol. MAR01847 (EC 3.1.6.2), encoded by STS. PMID 1606923, 10049998. Closed in the default model.
- AMP + choloyl-CoA + PPi <=> ATP + cholate + CoA in the endoplasmic reticulum. MAR01848 (EC 6.2.1.7), encoded by SLC27A5 or SLC27A2. PMID 10749848, 10884298, 438652.
- cholate [extracellular] + GSH [cytosol] + HCO3- [cytosol] <=> cholate [cytosol] + GSH [extracellular] + HCO3- [extracellular]. MAR01875, encoded by SLC7A9 or SLCO1A2 or SLCO1B3. PMID 11076394, 11076396, 14579113.
- glycocholate [extracellular] + GSH [cytosol] + HCO3- [cytosol] <=> glycocholate [cytosol] + GSH [extracellular] + HCO3- [extracellular]. MAR01876, encoded by SLC7A9 or SLCO1A2 or SLCO1B3. PMID 11076394, 11076396, 14579113.
- ATP [cytosol] + glycocholate [cytosol] + H2O [cytosol] => ADP [cytosol] + glycocholate [extracellular] + H+ [cytosol] + Pi [cytosol]. MAR01868, encoded by ABCB11 or ABCC3 or ABCC4 or SLC51A or SLC51B or ABCC11. PMID 12663868, 17404808, 11076396. Closed in the default model.
- glycocholate [extracellular] + Na+ [extracellular] => glycocholate [cytosol] + Na+ [cytosol]. MAR01862, encoded by SLC10A1 or SLC10A2. PMID 15297262. Closed in the default model.
- glycocholate [extracellular] + 2 Na+ [extracellular] => glycocholate [cytosol] + 2 Na+ [cytosol]. MAR01863, encoded by SLC10A1 or SLC10A2. PMID 11076396, 11819755, 17404808, 6384004. Closed in the default model.
- glutathionyl-leukotriene C4 [cytosol] + glycocholate [extracellular] + HCO3- [cytosol] => glutathionyl-leukotriene C4 [extracellular] + glycocholate [cytosol] + HCO3- [extracellular]. MAR01883, encoded by SLC7A9 or SLCO1A2 or SLCO1B3. PMID 11076394, 11076396, 14579113. Closed in the default model.
- chenodiol [extracellular] + glutathionyl-leukotriene C4 [cytosol] + HCO3- [cytosol] <=> chenodiol [cytosol] + glutathionyl-leukotriene C4 [extracellular] + HCO3- [extracellular]. MAR01886, encoded by SLC7A9 or SLCO1A2 or SLCO1B3. PMID 11076394, 11076396, 14579113.
- ATP [cytosol] + chenodiol [cytosol] + H2O [cytosol] => ADP [cytosol] + chenodiol [extracellular] + H+ [cytosol] + Pi [cytosol]. MAR01853, encoded by ABCC2 or ABCC1. PMID 14716480, 15209530, 15297262. Closed in the default model.
- chenodiol [extracellular] + 2 Na+ [extracellular] => chenodiol [cytosol] + 2 Na+ [cytosol]. MAR01864, encoded by SLC10A1 or SLC10A2. PMID 11076396, 11819755, 17404808, 6384004. Closed in the default model.
- chenodiol [extracellular] + HCO3- [cytosol] + S-glutathionyl-2-4-dinitrobenzene [cytosol] => chenodiol [cytosol] + HCO3- [extracellular] + S-glutathionyl-2-4-dinitrobenzene [extracellular]. MAR01887, encoded by SLC7A9 or SLCO1A2 or SLCO1B3. PMID 11076394, 11076396, 14579113. Closed in the default model.
- chenodiol [extracellular] + HCO3- [cytosol] + S-glutathionyl-ethacrynic acid [cytosol] => chenodiol [cytosol] + HCO3- [extracellular] + S-glutathionyl-ethacrynic acid [extracellular]. MAR01888, encoded by SLC7A9 or SLCO1A2 or SLCO1B3. PMID 11076394, 11076396, 14579113. Closed in the default model.
- glycocholate [extracellular] + HCO3- [cytosol] + S-glutathionyl-2-4-dinitrobenzene [cytosol] => glycocholate [cytosol] + HCO3- [extracellular] + S-glutathionyl-2-4-dinitrobenzene [extracellular]. MAR01884, encoded by SLC7A9 or SLCO1A2 or SLCO1B3. PMID 11076394, 11076396, 14579113. Closed in the default model.
- glycocholate [extracellular] + HCO3- [cytosol] + S-glutathionyl-ethacrynic acid [cytosol] => glycocholate [cytosol] + HCO3- [extracellular] + S-glutathionyl-ethacrynic acid [extracellular]. MAR01885, encoded by SLC7A9 or SLCO1A2 or SLCO1B3. PMID 11076394, 11076396, 14579113. Closed in the default model.
- cholate [extracellular] + glutathionyl-leukotriene C4 [cytosol] + HCO3- [cytosol] => cholate [cytosol] + glutathionyl-leukotriene C4 [extracellular] + HCO3- [extracellular]. MAR01880, encoded by SLC7A9 or SLCO1A2 or SLCO1B3. PMID 11076394, 11076396, 14579113. Closed in the default model.
- cholate [extracellular] + HCO3- [cytosol] + S-glutathionyl-2-4-dinitrobenzene [cytosol] => cholate [cytosol] + HCO3- [extracellular] + S-glutathionyl-2-4-dinitrobenzene [extracellular]. MAR01881, encoded by SLC7A9 or SLCO1A2 or SLCO1B3. PMID 11076394, 11076396, 14579113. Closed in the default model.
- cholate [extracellular] + HCO3- [cytosol] + S-glutathionyl-ethacrynic acid [cytosol] => cholate [cytosol] + HCO3- [extracellular] + S-glutathionyl-ethacrynic acid [extracellular]. MAR01882, encoded by SLC7A9 or SLCO1A2 or SLCO1B3. PMID 11076394, 11076396, 14579113. Closed in the default model.
- ATP [cytosol] + bilirubin-bisglucuronoside [cytosol] + H2O [cytosol] => ADP [cytosol] + bilirubin-bisglucuronoside [extracellular] + H+ [cytosol] + Pi [cytosol]. MAR01896, encoded by ABCC2 or ABCC1 or ABCC3. PMID 16983557, 16847695. Closed in the default model.
- 2 Na+ [extracellular] + taurocholate [extracellular] => 2 Na+ [cytosol] + taurocholate [cytosol]. MAR01865, encoded by SLC10A1 or SLC10A2. PMID 11076396, 11819755, 17404808, 6384004. Closed in the default model.
- ATP [cytosol] + H2O [cytosol] + taurocholate [cytosol] => ADP [cytosol] + H+ [cytosol] + Pi [cytosol] + taurocholate [extracellular]. MAR01870, encoded by ABCB11 or ABCC3 or ABCC4 or SLC51A or SLC51B or ABCC11. PMID 12663868, 17404808, 11076396. Closed in the default model.
- GSH [cytosol] + HCO3- [cytosol] + taurocholate [extracellular] => GSH [extracellular] + HCO3- [extracellular] + taurocholate [cytosol]. MAR01877, encoded by SLC7A9 or SLCO1A2 or SLCO1B3. PMID 11076394, 11076396, 14579113. Closed in the default model.
- glutathionyl-leukotriene C4 [cytosol] + HCO3- [cytosol] + taurocholate [extracellular] => glutathionyl-leukotriene C4 [extracellular] + HCO3- [extracellular] + taurocholate [cytosol]. MAR01889, encoded by SLC7A9 or SLCO1A2 or SLCO1B3. PMID 11076394, 11076396, 14579113. Closed in the default model.
- HCO3- [cytosol] + S-glutathionyl-2-4-dinitrobenzene [cytosol] + taurocholate [extracellular] => HCO3- [extracellular] + S-glutathionyl-2-4-dinitrobenzene [extracellular] + taurocholate [cytosol]. MAR01890, encoded by SLC7A9 or SLCO1A2 or SLCO1B3. PMID 11076394, 11076396, 14579113. Closed in the default model.
- HCO3- [cytosol] + S-glutathionyl-ethacrynic acid [cytosol] + taurocholate [extracellular] => HCO3- [extracellular] + S-glutathionyl-ethacrynic acid [extracellular] + taurocholate [cytosol]. MAR01891, encoded by SLC7A9 or SLCO1A2 or SLCO1B3. PMID 11076394, 11076396, 14579113. Closed in the default model.
- 2 Na+ [extracellular] + taurochenodeoxycholate [extracellular] => 2 Na+ [cytosol] + taurochenodeoxycholate [cytosol]. MAR01866, encoded by SLC10A1 or SLC10A2. PMID 11076396, 11819755, 17404808, 6384004. Closed in the default model.
- ATP [cytosol] + H2O [cytosol] + taurochenodeoxycholate [cytosol] => ADP [cytosol] + H+ [cytosol] + Pi [cytosol] + taurochenodeoxycholate [extracellular]. MAR01872, encoded by ABCB11 or ABCC1 or ABCC3 or ABCC4 or SLC51A or SLC51B. PMID 12663868, 17404808, 11076396. Closed in the default model.
- GSH [cytosol] + HCO3- [cytosol] + taurochenodeoxycholate [extracellular] => GSH [extracellular] + HCO3- [extracellular] + taurochenodeoxycholate [cytosol]. MAR01879, encoded by SLC7A9 or SLCO1A2 or SLCO1B3. PMID 11076394, 11076396, 14579113. Closed in the default model.
- glutathionyl-leukotriene C4 [cytosol] + HCO3- [cytosol] + taurochenodeoxycholate [extracellular] => glutathionyl-leukotriene C4 [extracellular] + HCO3- [extracellular] + taurochenodeoxycholate [cytosol]. MAR01892, encoded by SLC7A9 or SLCO1A2 or SLCO1B3. PMID 11076394, 11076396, 14579113. Closed in the default model.
- HCO3- [cytosol] + S-glutathionyl-2-4-dinitrobenzene [cytosol] + taurochenodeoxycholate [extracellular] => HCO3- [extracellular] + S-glutathionyl-2-4-dinitrobenzene [extracellular] + taurochenodeoxycholate [cytosol]. MAR01893, encoded by SLC7A9 or SLCO1A2 or SLCO1B3. PMID 11076394, 11076396, 14579113. Closed in the default model.
- HCO3- [cytosol] + S-glutathionyl-ethacrynic acid [cytosol] + taurochenodeoxycholate [extracellular] => HCO3- [extracellular] + S-glutathionyl-ethacrynic acid [extracellular] + taurochenodeoxycholate [cytosol]. MAR01894, encoded by SLC7A9 or SLCO1A2 or SLCO1B3. PMID 11076394, 11076396, 14579113. Closed in the default model.
- glycochenodeoxycholate [extracellular] + 2 Na+ [extracellular] => glycochenodeoxycholate [cytosol] + 2 Na+ [cytosol]. MAR01867, encoded by SLC10A1 or SLC10A2. PMID 11076396, 11819755, 17404808, 6384004. Closed in the default model.
- ATP [cytosol] + glycochenodeoxycholate [cytosol] + H2O [cytosol] => ADP [cytosol] + glycochenodeoxycholate [extracellular] + H+ [cytosol] + Pi [cytosol]. MAR01874, encoded by ABCB11 or ABCC3 or ABCC4 or SLC51A or SLC51B. PMID 12663868, 17404808, 11076396. Closed in the default model.